Nitrogen metabolism in Gluconacetobacter diazotrophicus PA1 5
Subsystem of KBase model GCF_000021325.1, a genome-scale metabolic model of Gluconacetobacter diazotrophicus PA1 5. It holds 4 reactions and 5 genes.
The model file names no subsystems; reactions are grouped by the subsystem or pathway that their identifiers have in BiGG, VMH, KEGG or MetaCyc, so a group may be only a fragment of its pathway.

1. carbonate hydro-lyase (carbon-dioxide-forming), EC 4.2.1.1
   H+ + H2CO3 <=> H2O + CO2  (cytosol)
   Genes: GDIA_RS02070

2. nitric oxide, NAD(P)H2:oxygen oxidoreductase, EC 1.14.12.17
   NADH + 2 O2 + 2 NO <=> NAD + H+ + 2 Nitrate  (cytosol)
   Genes: hmpA [GDIA_RS07555]

3. nitric oxide, NADPH2:oxygen oxidoreductase, EC 1.14.12.17
   NADPH + 2 O2 + 2 NO <=> NADP + H+ + 2 Nitrate  (cytosol)
   Genes: hmpA [GDIA_RS07555]

4. reduced ferredoxin:dinitrogen oxidoreductase (ATP-hydrolysing), EC 1.18.6.1
   16 H2O + 16 ATP + N2 + 8 Reducedferredoxin <=> 16 ADP + 16 Phosphate + 2 NH3 + 6 H+ + 8 Oxidizedferredoxin + H2  (cytosol)
   Genes: nifD [GDIA_RS07830] or nifK [GDIA_RS07825] or nifH [GDIA_RS07835]

Genes: GDIA_RS02070, hmpA, nifD, nifK, nifH